# Cardiolipin Biosynthesis CL(15:0/a-15:0/i-18:0/i-24:0) (SMP0222578)

Organism: Homo sapiens
Category: Metabolite Pathway / Metabolic

## Description
Cardiolipin (CL) is an important component of the inner mitochondrial membrane where it constitutes about 20% of the total lipid composition. It is essential for the optimal function of numerous enzymes that are involved in mitochondrial energy metabolism (Wikipedia). Cardiolipin biosynthesis occurs mainly in the mitochondria, but there also exists an alternative synthesis route for CDP-diacylglycerol that takes place in the endoplasmic reticulum. This second route may supplement this pathway. All membrane-localized enzymes are coloured dark green in the image. First, dihydroxyacetone phosphate (or glycerone phosphate) from glycolysis is used by the cytosolic enzyme glycerol-3-phosphate dehydrogenase [NAD(+)] to synthesize sn-glycerol 3-phosphate. Second, the mitochondrial outer membrane enzyme glycerol-3-phosphate acyltransferase esterifies an acyl-group to the sn-1 position of sn-glycerol 3-phosphate to form 1-acyl-sn-glycerol 3-phosphate (lysophosphatidic acid or LPA). Third, the enzyme 1-acyl-sn-glycerol-3-phosphate acyltransferase converts LPA into phosphatidic acid (PA or 1,2-diacyl-sn-glycerol 3-phosphate) by esterifying an acyl-group to the sn-2 position of the glycerol backbone. PA is then transferred to the inner mitochondrial membrane to continue cardiolipin synthesis. Fourth, magnesium-dependent phosphatidate cytidylyltransferase catalyzes the conversion of PA into CDP-diacylglycerol. Fifth, CDP-diacylglycerol--glycerol-3-phosphate 3-phosphatidyltransferase synthesizes phosphatidylglycerophosphate (PGP). Sixth, phosphatidylglycerophosphatase and protein-tyrosine phosphatase dephosphorylates PGP to form phosphatidylglycerol (PG). Last, cardiolipin synthase catalyzes the synthesis of cardiolipin by transferring a phosphatidyl group from a second CDP-diacylglycerol to PG. It requires a divalent metal cation cofactor.

## Reactions among these elements
1. Dihydroxyacetone phosphate + NADH => Glycerol 3-phosphate + NAD; enzyme: Glycerol-3-phosphate dehydrogenase [NAD(+)], cytoplasmic (GPD1)
2. CDP-DG(15:0/15:0) + Glycerol 3-phosphate => PGP(15:0/15:0) + Cytidine monophosphate; enzyme: CDP-diacylglycerol--glycerol-3-phosphate 3-phosphatidyltransferase, mitochondrial

## Proteins
Glycerol-3-phosphate dehydrogenase [NAD(+)], cytoplasmic (GPD1, P21695); 1-Acyl-sn-glycerol-3-phosphate acyltransferase epsilon (AGPAT5, Q9NUQ2); Phosphatidate cytidylyltransferase 2 (CDS2, O95674); CDP-diacylglycerol--glycerol-3-phosphate 3-phosphatidyltransferase, mitochondrial (PGS1, Q32NB8); Phosphatidylglycerophosphatase and protein-tyrosine phosphatase 1 (PTPMT1, Q8WUK0); Cardiolipin synthase (CRLS1, Q9UJA2); Glycerol-3-phosphate acyltransferase

## Genes in the diagram
GPAM

## Metabolites
CDP-DG(15:0/15:0); Coenzyme A; Cytidine monophosphate; Cytidine triphosphate; Dihydroxyacetone phosphate; Glycerol 3-phosphate; Hydrogen Ion; LysoPA(15:0/0:0); NAD; NADH; Oleoyl-CoA; PA(15:0/15:0); PG(16:0/16:0); PGP(15:0/15:0); Phosphate; Pyrophosphate; Tetradecanoyl-CoA ; Water

## References
PMID 16678169, PMID 21173190, PMID 22409430, PMID 18238778, PMID 24549054, PMID 7772607, PMID 14702039, PMID 17974005